Fructose and mannose metabolism in an organism or community that the file does not name
Subsystem of acIB-AMD-7 (celawson87/reverseEcology), a genome-scale metabolic model of an organism or community that the file does not name. It holds 4 reactions and 8 genes.
The model file names no subsystems; reactions are grouped by the subsystem or pathway that their identifiers have in BiGG, VMH, KEGG or MetaCyc, so a group may be only a fragment of its pathway.

reaction | equation | compartment | EC | gene rule | PMID
rxn01870_c: D-Fructose 1-phosphate D-glyceraldehyde-3-phosphate-lyase | D-fructose-1-phosphate <=> Glycerone-phosphate + D-Glyceraldehyde | cytosol | 4.1.2.13 | acIB-AMD-7_CDS_1578 | -
rxn00634_c: D-Glucitol:NAD+ 2-oxidoreductase | NAD + Sorbitol <=> NADH + H+ + D-Fructose | cytosol | 1.1.1.124, 1.1.1.138, 1.1.1.14 | acIB-AMD-7_CDS_1705 or acIB-AMD-7_CDS_1108 or acIB-AMD-7_CDS_1665 | -
rxn01329_c: D-Mannose 6-phosphate 1,6-phosphomutase | D-mannose-6-phosphate <=> D-Mannose1-phosphate | cytosol | 5.4.2.8 | acIB-AMD-7_CDS_1285 or acIB-AMD-7_CDS_1631 or acIB-AMD-7_CDS_1087 | -
rxn00640_c: GDP:D-mannose-1-phosphate guanylyltransferase | GDP + D-Mannose1-phosphate <=> Phosphate + H+ + GDP-mannose | cytosol | 2.7.7.22 | acIB-AMD-7_CDS_435 | -